A KEGG organism pathway
Organism: Sphingopyxis sp. 113P3 (Prokaryotes > Bacteria > Alphaproteobacteria > Sphingopyxis)
Genes are placed on KEGG's reference pathway by orthology. The organism may not use every step.

## Reactions
- L-Asparaginyl-tRNA(Asn) => L-Aspartyl-tRNA(Asn). L-Asparaginyl-tRNA(Asn) + L-Glutamate + Orthophosphate + ADP <=> L-Aspartyl-tRNA(Asn) + L-Glutamine + ATP + H2O (R04212, EC 6.3.5.6). Catalysed by aspartyl-tRNA(Asn)/glutamyl-tRNA(Gln) amidotransferase subunit A: gatA (LH20_07975), LH20_19270; aspartyl-tRNA(Asn)/glutamyl-tRNA(Gln) amidotransferase subunit B: gatB (LH20_07980); aspartyl-tRNA(Asn)/glutamyl-tRNA(Gln) amidotransferase subunit C: LH20_07970.
- Glutaminyl-tRNA => L-Glutamyl-tRNA(Gln). Glutaminyl-tRNA + L-Glutamate + Orthophosphate + ADP <=> L-Glutamyl-tRNA(Gln) + L-Glutamine + ATP + H2O (R03905, EC 6.3.5.7). Catalysed by aspartyl-tRNA(Asn)/glutamyl-tRNA(Gln) amidotransferase subunit A: gatA, LH20_19270; aspartyl-tRNA(Asn)/glutamyl-tRNA(Gln) amidotransferase subunit B: gatB; aspartyl-tRNA(Asn)/glutamyl-tRNA(Gln) amidotransferase subunit C: LH20_07970.
- L-Glutamate => L-Glutamyl-tRNA(Glu). tRNA(Glu) + L-Glutamate + ATP <=> L-Glutamyl-tRNA(Glu) + Diphosphate + AMP (R05578, EC 6.1.1.17). Catalysed by glutamyl-tRNA synthetase: LH20_09895, LH20_21495.

## Other genes on the map
- LH20_00680: tRNA-Ala [K14218]
- LH20_08255: tRNA-Ala [K14218]
- LH20_12450: tRNA-Ala [K14218]
- LH20_03665: tRNA-Arg [K14219]
- LH20_10385: tRNA-Arg [K14219]
- LH20_15145: tRNA-Arg [K14219]
- LH20_20715: tRNA-Arg [K14219]
- LH20_20720: tRNA-Arg [K14219]
- LH20_06140: tRNA-Asn [K14220]
- LH20_11300: tRNA-Asp [K14221]
- LH20_00320: tRNA-Cys [K14222]
- LH20_15665: tRNA-Gln [K14223]
- LH20_18110: tRNA-Gln [K14223]
- LH20_17660: tRNA-Glu [K14224]
- LH20_17975: tRNA-Glu [K14224]
- LH20_08315: tRNA-Gly [K14225]
- LH20_17095: tRNA-Gly [K14225]
- LH20_17515: tRNA-Gly [K14225]
- LH20_07750: tRNA-His [K14226]
- LH20_00675: tRNA-Ile [K14227]
- LH20_03100: tRNA-Leu [K14228]
- LH20_07990: tRNA-Leu [K14228]
- LH20_08205: tRNA-Leu [K14228]
- LH20_08550: tRNA-Leu [K14228]
- LH20_14290: tRNA-Leu [K14228]
- LH20_12685: tRNA-Lys [K14229]
- LH20_13020: tRNA-Lys [K14229]
- LH20_00695: tRNA-Met [K14230]
- LH20_04440: tRNA-Met [K14230]
- LH20_10000: tRNA-Met [K14230]
- LH20_17790: tRNA-Met [K14230]
- LH20_06360: tRNA-Phe [K14231]
- LH20_07195: tRNA-Pro [K14232]
- LH20_11265: tRNA-Pro [K14232]
- LH20_12910: tRNA-Pro [K14232]
- LH20_06800: tRNA-Ser [K14233]
- LH20_10605: tRNA-Ser [K14233]
- LH20_11940: tRNA-Ser [K14233]
- LH20_12220: tRNA-Ser [K14233]
- LH20_06820: tRNA-Thr [K14234]
- LH20_09350: tRNA-Thr [K14234]
- LH20_14050: tRNA-Thr [K14234]
- LH20_06875: tRNA-Trp [K14235]
- LH20_08025: tRNA-Tyr [K14236]
- LH20_01445: tRNA-Val [K14237]
- LH20_07590: tRNA-Val [K14237]
- LH20_10855: tRNA-Val [K14237]

This pathway is Aminoacyl-tRNA biosynthesis - Sphingopyxis sp. 113P3.
KEGG pathway sphp00970
Class: Genetic Information Processing > Translation
